A KEGG organism pathway
Organism: Sphingobium sp. AntQ-1 (Prokaryotes > Bacteria > Alphaproteobacteria > Sphingobium)
Genes are placed on KEGG's reference pathway by orthology. The organism may not use every step.
Only part of this genome's gene assignments is listed here.

Reactions
* epsilon-Caprolactone => 6-Hydroxyhexanoic acid. epsilon-Caprolactone + H2O <=> 6-Hydroxyhexanoic acid (R03751, EC 3.1.1.83). Catalysed by epsilon-lactone hydrolase: mlhB_1 (sphantq_03288), mlhB_2 (sphantq_04480).
* Adipyl-CoA => 5-Carboxy-2-pentenoyl-CoA. Adipyl-CoA + FAD <=> 5-Carboxy-2-pentenoyl-CoA + FADH2 (R06943, EC 1.3.99.-). Catalysed by acyl-CoA dehydrogenase: mmgC_1 (sphantq_03237).
* 5-Carboxy-2-pentenoyl-CoA => (3S)-3-Hydroxyadipyl-CoA. 5-Carboxy-2-pentenoyl-CoA + H2O <=> (3S)-3-Hydroxyadipyl-CoA (R06942, EC 4.2.1.17). Catalysed by enoyl-CoA hydratase: echA8_2 (sphantq_03031); 3-hydroxyacyl-CoA dehydrogenase / enoyl-CoA hydratase / 3-hydroxybutyryl-CoA epimerase: fadJ_1 (sphantq_03024), fadJ_2 (sphantq_03838).
* (3S)-3-Hydroxyadipyl-CoA => 3-Oxoadipyl-CoA. (3S)-3-Hydroxyadipyl-CoA + NAD+ <=> 3-Oxoadipyl-CoA + NADH + H+ (R06941, EC 1.1.1.35). Catalysed by 3-hydroxyacyl-CoA dehydrogenase / enoyl-CoA hydratase / 3-hydroxybutyryl-CoA epimerase: fadJ_1, fadJ_2.

Name of this pathway: Caprolactam degradation - Sphingobium sp. AntQ-1
KEGG pathway spag00930
Class: Metabolism > Xenobiotics biodegradation and metabolism
